superpathway of chorismate metabolism in Caryophanales bacterium UBA1106
Subsystem of 1950234.0 (lanl/friendlyNets), a genome-scale metabolic model of Caryophanales bacterium UBA1106. It holds 3 reactions.
The model file names no subsystems; reactions are grouped by the subsystem or pathway that their identifiers have in BiGG, VMH, KEGG or MetaCyc, so a group may be only a fragment of its pathway.

reaction | equation | compartment | EC | gene rule | PMID
rxn08333_c0: 1,4-dihydroxy-2-naphthoate octaprenyltransferase | 1-4-Dihydroxy-2-naphthoate + Farnesylfarnesylgeraniol -> 2-Demethylmenaquinol 8 + CO2 + PPi | cytosol | 2.5.1.74 | - | -
rxn08130_c0: S-adenosylmethione:2-demthylmenaquinole methyltransferase (menaquinone 8) | S-Adenosyl-L-methionine + 2-Demethylmenaquinol 8 -> Menaquinol 8 + S-Adenosyl-homocysteine + H+ | cytosol | 2.1.1.163 | - | -
rxn40674_c0: 5-demethylubiquinone-8 methyltransferase | S-Adenosyl-L-methionine + 2-Octaprenyl-3-methyl-5-hydroxy-6-methoxy-1,4-benzoquinone -> S-Adenosyl-homocysteine + H+ + Ubiquinol-8 | cytosol | 2.1.1.64 | - | -